Pathway: Biosynthesis of secondary metabolites - Gordonia sp. 135 (part 2 of 3)
KEGG pathway god01110
Organism: Gordonia sp. 135 (Prokaryotes > Bacteria > Actinomycetota > Gordonia)
Projected from a reference pathway through KEGG orthologs, so not all of it need apply to this organism.
Only part of this genome's gene assignments is listed here.

Ornithine-ammonia cycle (module M00978, partly present)
6. L-Arginine <=> CO2 + Ammonia. Reaction R13308.

Pantothenate biosynthesis, valine/L-aspartate => pantothenate (module M00119, partly present)
1. L-Valine <=> 3-Methyl-2-oxobutanoic acid. Reaction R01214 (GKZ92_14755), as in step 5 of module M00019.
2. 3-Methyl-2-oxobutanoic acid <=> 2-Dehydropantoate. 5,10-Methylenetetrahydrofolate + 3-Methyl-2-oxobutanoic acid + H2O <=> Tetrahydrofolate + 2-Dehydropantoate (R01226, EC 2.1.2.11). Catalysed by 3-methyl-2-oxobutanoate hydroxymethyltransferase: panB (GKZ92_14835).
3. 2-Dehydropantoate <=> (R)-Pantoate. Reaction R02472.
4. New starting compound: L-Aspartate <=> beta-Alanine. L-Aspartate <=> beta-Alanine + CO2 (R00489, EC 4.1.1.11, 4.1.1.15). Catalysed by aspartate 1-decarboxylase: GKZ92_19030; glutamate decarboxylase: GKZ92_01825.
5. (R)-Pantoate + beta-Alanine <=> Pantothenate. ATP + (R)-Pantoate + beta-Alanine <=> AMP + Diphosphate + Pantothenate (R02473, EC 6.3.2.1). Catalysed by pantoate--beta-alanine ligase: GKZ92_19035.

Phenylalanine biosynthesis, chorismate => phenylpyruvate => phenylalanine (module M00024, partly present)
1. Chorismate <=> Prephenate (R01715, EC 5.4.99.5). Catalysed by chorismate mutase: GKZ92_06460, GKZ92_14105.
2. Prephenate <=> Phenylpyruvate. Prephenate <=> Phenylpyruvate + H2O + CO2 (R01373, EC 4.2.1.51). Catalysed by prephenate dehydratase: pheA (GKZ92_01100).
3. Phenylpyruvate <=> L-Phenylalanine. L-Phenylalanine + 2-Oxoglutarate <=> Phenylpyruvate + L-Glutamate (R00694, EC 2.6.1.9). Catalysed by histidinol-phosphate aminotransferase: hisC, GKZ92_06415, GKZ92_09370, GKZ92_14875.

Zeaxanthin biosynthesis, lycopene => beta-carotene => zeaxanthin (module M01045, partly present)
1. Lycopene <=> gamma-Carotene (R05341, EC 5.5.1.19). Catalysed by lycopene beta-cyclase: GKZ92_12100.
2. gamma-Carotene <=> beta-Carotene (R03824, EC 5.5.1.19). Catalysed by lycopene beta-cyclase: GKZ92_12100.
3. beta-Carotene <=> beta-Cryptoxanthin. Reaction R07558.
4. beta-Cryptoxanthin <=> Zeaxanthin. Reaction R07559.

Further reactions
  Obtusifoliol <=> 4alpha-Methyl-5alpha-ergosta-8,14,24(28)-trien-3beta-ol. Obtusifoliol + 3 [Reduced NADPH---hemoprotein reductase] + 3 Oxygen <=> 4alpha-Methyl-5alpha-ergosta-8,14,24(28)-trien-3beta-ol + Formate + 3 [Oxidized NADPH---hemoprotein reductase] + 4 H2O (R05731, EC 1.14.14.154). Catalysed by sterol 14alpha-demethylase: GKZ92_18340.
  Lanosterol <=> 4,4-Dimethyl-5alpha-cholesta-8,14,24-trien-3beta-ol. Lanosterol + 3 [Reduced NADPH---hemoprotein reductase] + 3 Oxygen <=> 4,4-Dimethyl-5alpha-cholesta-8,14,24-trien-3beta-ol + Formate + 3 [Oxidized NADPH---hemoprotein reductase] + 4 H2O (R05640, EC 1.14.14.154). Catalysed by sterol 14alpha-demethylase: GKZ92_18340.
  OPC8-CoA <=> trans-2-Enoyl-OPC8-CoA. OPC8-CoA + FAD <=> trans-2-Enoyl-OPC8-CoA + FADH2 (R07888, EC 1.3.3.6). Catalysed by acyl-CoA oxidase: GKZ92_04485.
  3-Oxo-OPC8-CoA <=> OPC6-CoA. OPC6-CoA + Acetyl-CoA <=> CoA + 3-Oxo-OPC8-CoA (R07891, EC 2.3.1.16). Catalysed by acetyl-CoA acyltransferase: GKZ92_05800, GKZ92_07160, GKZ92_10735, GKZ92_15250, GKZ92_20355.
  OPC6-CoA <=> trans-2-Enoyl-OPC6-CoA. OPC6-CoA + FAD <=> trans-2-Enoyl-OPC6-CoA + FADH2 (R07892, EC 1.3.3.6). Catalysed by acyl-CoA oxidase: GKZ92_04485.
  3-Oxo-OPC6-CoA <=> OPC4-CoA. OPC4-CoA + Acetyl-CoA <=> CoA + 3-Oxo-OPC6-CoA (R07895, EC 2.3.1.16). Catalysed by acetyl-CoA acyltransferase: GKZ92_05800, GKZ92_07160, GKZ92_10735, GKZ92_15250, GKZ92_20355.
  OPC4-CoA <=> trans-2-Enoyl-OPC4-CoA. OPC4-CoA + FAD <=> trans-2-Enoyl-OPC4-CoA + FADH2 (R07896, EC 1.3.3.6). Catalysed by acyl-CoA oxidase: GKZ92_04485.
  3-Oxo-OPC4-CoA <=> (+)-7-Isojasmonic acid CoA. (+)-7-Isojasmonic acid CoA + Acetyl-CoA <=> CoA + 3-Oxo-OPC4-CoA (R07899, EC 2.3.1.16). Catalysed by acetyl-CoA acyltransferase: GKZ92_05800, GKZ92_07160, GKZ92_10735, GKZ92_15250, GKZ92_20355.
  Geranylgeranyl diphosphate <=> Prephytoene diphosphate. 2 Geranylgeranyl diphosphate <=> Diphosphate + Prephytoene diphosphate (R02065, EC 2.5.1.32). Catalysed by 15-cis-phytoene synthase: GKZ92_21470.
  Prephytoene diphosphate <=> 15-cis-Phytoene. Prephytoene diphosphate <=> Diphosphate + 15-cis-Phytoene (R04218, EC 2.5.1.32). Catalysed by 15-cis-phytoene synthase: GKZ92_21470.
  Acetyl-CoA <=> Acetoacetyl-CoA. 2 Acetyl-CoA <=> CoA + Acetoacetyl-CoA (R00238, EC 2.3.1.16, 2.3.1.9). Catalysed by acetyl-CoA C-acetyltransferase: GKZ92_07185, GKZ92_07615, GKZ92_09115, GKZ92_15230, GKZ92_16325, GKZ92_18845, GKZ92_18875, GKZ92_18975, GKZ92_19865, GKZ92_20115, GKZ92_20370, GKZ92_21005, GKZ92_21285; acetyl-CoA acyltransferase: GKZ92_05800, GKZ92_07160, GKZ92_10735, GKZ92_15250, GKZ92_20355.
  2-Phosphoglycolate <=> Glycolate. 2-Phosphoglycolate + H2O <=> Glycolate + Orthophosphate (R01334, EC 3.1.3.18). Catalysed by phosphoglycolate phosphatase: GKZ92_14880.
  Glycolate + Oxygen <=> Glyoxylate + Hydrogen peroxide (R00475, EC 1.1.3.15). Catalysed by glycolate dehydrogenase FAD-linked subunit: GKZ92_20180.
  Hydrogen peroxide <=> Oxygen. 2 Hydrogen peroxide <=> Oxygen + 2 H2O (R00009, EC 1.11.1.6). Catalysed by catalase: GKZ92_21875.
  Glycine <=> L-Serine. 5,10-Methylenetetrahydrofolate + Glycine + H2O <=> Tetrahydrofolate + L-Serine (R00945, EC 2.1.2.1). Catalysed by glycine hydroxymethyltransferase: GKZ92_07765, GKZ92_08970.
  Glycine <=> Ammonia. Glycine + Tetrahydrofolate + NAD+ <=> 5,10-Methylenetetrahydrofolate + Ammonia + CO2 + NADH + H+ (R01221, EC 1.4.1.27). Catalysed by glycine cleavage system P protein (glycine dehydrogenase): gcvP (GKZ92_10425); dihydrolipoyl dehydrogenase: lpdA (GKZ92_03230); glycine cleavage system T protein (aminomethyltransferase): gcvT (GKZ92_14760); glycine cleavage system H protein: gcvH (GKZ92_10400).
  2-Methoxy-6-all-trans-polyprenyl-1,4-benzoquinol <=> 5-Methoxy-2-methyl-3-(all-trans-polyprenyl)benzene-1,4-diol. S-Adenosyl-L-methionine + 2-Methoxy-6-all-trans-polyprenyl-1,4-benzoquinol <=> S-Adenosyl-L-homocysteine + 5-Methoxy-2-methyl-3-(all-trans-polyprenyl)benzene-1,4-diol (R09737, EC 2.1.1.201). Catalysed by demethylmenaquinone methyltransferase / 2-methoxy-6-polyprenyl-1,4-benzoquinol methylase: GKZ92_04900.
  D-Fructose 6-phosphate <=> D-Mannose 6-phosphate. D-Mannose 6-phosphate <=> D-Fructose 6-phosphate (R00772, EC 5.3.1.8). Catalysed by mannose-6-phosphate isomerase: manA (GKZ92_16045).
  D-Mannose 6-phosphate <=> D-Mannose 1-phosphate (R01818, EC 5.4.2.8). Catalysed by phosphomannomutase: GKZ92_11615.
  D-Mannose 1-phosphate <=> GDP-mannose. GTP + D-Mannose 1-phosphate <=> Diphosphate + GDP-mannose (R00885, EC 2.7.7.13). Catalysed by mannose-1-phosphate guanylyltransferase: GKZ92_08695.
  Anthraniloyl-CoA <=> 2-Methylquinolin-4-ol. Anthraniloyl-CoA + 2 Malonyl-CoA <=> 2-Methylquinolin-4-ol + 3 CO2 + 3 CoA (R12049, EC 2.3.1.-). Catalysed by acyl carrier protein: GKZ92_02750.
  Indoleglycerol phosphate <=> Indole. Indoleglycerol phosphate <=> Indole + D-Glyceraldehyde 3-phosphate (R02340, EC 4.2.1.20). Catalysed by tryptophan synthase alpha chain: GKZ92_09435; tryptophan synthase beta chain: trpB; tryptophan synthase beta chain: GKZ92_22345.
  L-Methionine <=> S-Adenosyl-L-methionine. Orthophosphate + Diphosphate + S-Adenosyl-L-methionine <=> ATP + L-Methionine + H2O (R00177, EC 2.5.1.6). Catalysed by S-adenosylmethionine synthetase: GKZ92_12355.
  L-4-Hydroxyphenylglycine + L-Arginine + L-Serine <=> Nocardicin G. 5 ATP + 3 L-4-Hydroxyphenylglycine + L-Arginine + L-Serine + H2O <=> 5 AMP + 5 Diphosphate + Nocardicin G + L-4-Hydroxyphenylglycyl-L-arginine (R10880). Catalysed by MbtH protein: GKZ92_17825.
  delta-Carotene <=> alpha-Carotene (R06962, EC 5.5.1.19). Catalysed by lycopene beta-cyclase: GKZ92_12100.
  Fe-coproporphyrin III <=> Heme. Fe-coproporphyrin III + 2 Hydrogen peroxide <=> Heme + 2 CO2 + 4 H2O (R11522, EC 1.3.98.5). Catalysed by hydrogen peroxide-dependent heme synthase: GKZ92_12880.
  L-Arogenate <=> L-Phenylalanine. L-Arogenate <=> L-Phenylalanine + H2O + CO2 (R00691, EC 4.2.1.51). Catalysed by prephenate dehydratase: pheA.
  Cadaverine => N-Hydroxycadaverine. Cadaverine + FADH2 + Oxygen <=> N-Hydroxycadaverine + FAD + H2O (R13598, EC 1.14.13.-). Catalysed by putrescine/cadaverine/1,3-diaminopropane N-hydroxylase: GKZ92_02785.
  L-Histidine => Hercynine. L-Histidine + 3 S-Adenosyl-L-methionine + H+ <=> Hercynine + 3 S-Adenosyl-L-homocysteine (R01169, EC 2.1.1.44). Catalysed by L-histidine Nalpha-methyltransferase: egtD (GKZ92_02680).
  trans,trans-Farnesyl diphosphate <=> di-trans,poly-cis-Undecaprenyl diphosphate. trans,trans-Farnesyl diphosphate + 8 Isopentenyl diphosphate <=> di-trans,poly-cis-Undecaprenyl diphosphate + 8 Diphosphate (R06447, EC 2.5.1.31). Catalysed by undecaprenyl diphosphate synthase: GKZ92_15305.
  Lanosterol <=> 4,4-Dimethyl-5alpha-cholesta-8,14,24-trien-3beta-ol. Lanosterol + 6 Reduced ferredoxin + 6 H+ + 3 Oxygen <=> 4,4-Dimethyl-5alpha-cholesta-8,14,24-trien-3beta-ol + Formate + 6 Oxidized ferredoxin + 4 H2O (R12323, EC 1.14.15.36). Catalysed by sterol 14alpha-demethylase: GKZ92_18340.
  Acyl-carrier protein + Malonyl-CoA <=> Malonyl-[acyl-carrier protein]. Malonyl-CoA + Acyl-carrier protein <=> CoA + Malonyl-[acyl-carrier protein] (R01626, EC 2.3.1.39). Catalysed by [acyl-carrier-protein] S-malonyltransferase: GKZ92_14965.
  Links Long-chain acyl-[acyl-carrier protein] + Malonyl-[acyl-carrier protein] and Acyl-carrier protein + Long-chain 3-oxoacyl-[acyl-carrier protein]. Long-chain acyl-[acyl-carrier protein] + Malonyl-[acyl-carrier protein] <=> Long-chain 3-oxoacyl-[acyl-carrier protein] + CO2 + Acyl-carrier protein (R13258, EC 2.3.1.293). Catalysed by meromycolic acid 3-oxoacyl-[acyl-carrier protein] synthase I: GKZ92_14975.
  Links Very-long-chain acyl-[acyl-carrier protein] + Malonyl-[acyl-carrier protein] and Acyl-carrier protein + Very-long-chain 3-oxoacyl-[acyl-carrier protein]. Very-long-chain acyl-[acyl-carrier protein] + Malonyl-[acyl-carrier protein] <=> Very-long-chain 3-oxoacyl-[acyl-carrier protein] + CO2 + Acyl-carrier protein (R13262, EC 2.3.1.293). Catalysed by meromycolic acid 3-oxoacyl-[acyl-carrier protein] synthase I: GKZ92_14975.
  Ultra-long-chain mono-unsaturated acyl-[acyl-carrier protein] + Malonyl-[acyl-carrier protein] <=> Ultra-long-chain mono-unsaturated 3-oxo-fatty acyl-[acyl-carrier protein]. Ultra-long-chain mono-unsaturated acyl-[acyl-carrier protein] + Malonyl-[acyl-carrier protein] <=> Ultra-long-chain mono-unsaturated 3-oxo-fatty acyl-[acyl-carrier protein] + CO2 + Acyl-carrier protein (R13266, EC 2.3.1.293). Catalysed by meromycolic acid 3-oxoacyl-[acyl-carrier protein] synthase I: GKZ92_14975.
  Ultra-long-chain mono-unsaturated (3R)-3-hydroxyacyl-[acyl-carrier protein] <=> Ultra-long-chain mono-unsaturated trans-2-enoyl-[acyl-carrier protein]. Ultra-long-chain mono-unsaturated (3R)-3-hydroxyacyl-[acyl-carrier protein] <=> Ultra-long-chain mono-unsaturated trans-2-enoyl-[acyl-carrier protein] + H2O (R13268, EC 4.2.1.-). Catalysed by meromycolic acid (3R)-3-hydroxyacyl-[acyl-carrier protein] dehydratase HadAB: GKZ92_04950.
  Ultra-long-chain mono-unsaturated trans-2-enoyl-[acyl-carrier protein] <=> Ultra-long-chain mono-unsaturated acyl-[acyl-carrier protein]. Ultra-long-chain mono-unsaturated acyl-[acyl-carrier protein] + NAD+ <=> Ultra-long-chain mono-unsaturated trans-2-enoyl-[acyl-carrier protein] + NADH + H+ (R13269, EC 1.3.1.118). Catalysed by meromycolic acid enoyl-[acyl-carrier protein] reductase: fabI (GKZ92_12030).
  Ultra-long-chain di-unsaturated trans-2-enoyl-[acyl-carrier protein] <=> Ultra-long-chain di-unsaturated acyl-[acyl-carrier protein]. Ultra-long-chain di-unsaturated acyl-[acyl-carrier protein] + NAD+ <=> Ultra-long-chain di-unsaturated trans-2-enoyl-[acyl-carrier protein] + NADH + H+ (R13273, EC 1.3.1.118). Catalysed by meromycolic acid enoyl-[acyl-carrier protein] reductase: fabI.
  Acetyl-CoA <=> Malonyl-CoA. ATP + Acetyl-CoA + HCO3- <=> ADP + Orthophosphate + Malonyl-CoA (R00742, EC 6.4.1.2). Catalysed by acetyl-CoA carboxylase biotin carboxyl carrier protein: GKZ92_17240; acetyl-CoA/propionyl-CoA/long-chain acyl-CoA carboxylase, biotin carboxylase, biotin carboxyl carrier protein: GKZ92_08580; acetyl-CoA/propionyl-CoA carboxylase carboxyl transferase subunit: GKZ92_14980.
  Acetaldehyde <=> Acetate. Acetaldehyde + NAD+ + H2O <=> Acetate + NADH + H+ (R00710, EC 1.2.1.3). Catalysed by aldehyde dehydrogenase (NAD+): GKZ92_04155, GKZ92_05815, GKZ92_05870, GKZ92_07550, GKZ92_18360.
  Acetate <=> Acetyl-CoA. ATP + Acetate + CoA <=> AMP + Diphosphate + Acetyl-CoA (R00235, EC 6.2.1.1). Catalysed by acetyl-CoA synthetase: GKZ92_00700, acs (GKZ92_02355).
  Propanoyl-CoA + Acetyl-CoA <=> 2-Methylacetoacetyl-CoA. Propanoyl-CoA + Acetyl-CoA <=> CoA + 2-Methylacetoacetyl-CoA (R00927, EC 2.3.1.16). Catalysed by acetyl-CoA acyltransferase: GKZ92_05800, GKZ92_07160, GKZ92_10735, GKZ92_15250, GKZ92_20355.
  cis-beta-D-Glucosyl-2-hydroxycinnamate <=> cis-2-Hydroxycinnamate. cis-beta-D-Glucosyl-2-hydroxycinnamate + H2O <=> cis-2-Hydroxycinnamate + D-Glucose (R04998, EC 3.2.1.21). Catalysed by beta-glucosidase: GKZ92_06920.
  Acetaldehyde <=> Acetate. Acetaldehyde + NADP+ + H2O <=> Acetate + NADPH + H+ (R00711, EC 1.2.1.-). Catalysed by aldehyde dehydrogenase: GKZ92_00770.
  Malonyl-CoA <=> Dodecanoyl-[acyl-carrier protein]. Malonyl-CoA + Acetyl-CoA <=> Dodecanoyl-[acyl-carrier protein] (R11671). Catalysed by 3-oxoacyl-[acyl-carrier protein] reductase: fabG (GKZ92_07180), GKZ92_07295, GKZ92_07940, GKZ92_15110, GKZ92_18320, GKZ92_18980, GKZ92_20360, GKZ92_21010, GKZ92_21390, fabG (GKZ92_21960); [acyl-carrier-protein] S-malonyltransferase: GKZ92_14965.
  Pyruvate <=> Phosphoenolpyruvate. ATP + Pyruvate + H2O <=> AMP + Phosphoenolpyruvate + Orthophosphate (R00199, EC 2.7.9.2). Catalysed by pyruvate, water dikinase: ppsA (GKZ92_05220).
  Pyruvate <=> Phosphoenolpyruvate. ATP + Pyruvate <=> ADP + Phosphoenolpyruvate (R00200, EC 2.7.1.40). Catalysed by pyruvate kinase: pyk (GKZ92_09455).
  Pyruvate <=> Acetyl-CoA. Pyruvate + CoA + NAD+ <=> Acetyl-CoA + CO2 + NADH + H+ (R00209, EC 1.2.1.104). Catalysed by pyruvate dehydrogenase E1 component: GKZ92_04420, aceE (GKZ92_14955); dihydrolipoyl dehydrogenase: lpdA; pyruvate dehydrogenase E2 component (dihydrolipoyllysine-residue acetyltransferase): sucB (GKZ92_14770).
  Oxaloacetate <=> Phosphoenolpyruvate. GTP + Oxaloacetate <=> GDP + Phosphoenolpyruvate + CO2 (R00431, EC 4.1.1.32). Catalysed by phosphoenolpyruvate carboxykinase (GTP): GKZ92_21115.
  Oxaloacetate <=> Phosphoenolpyruvate. ITP + Oxaloacetate <=> IDP + Phosphoenolpyruvate + CO2 (R00726, EC 4.1.1.32). Catalysed by phosphoenolpyruvate carboxykinase (GTP): GKZ92_21115.
  Sinapyl alcohol <=> Syringyl lignin (R03919, EC 1.11.1.21). Catalysed by catalase-peroxidase: katG (GKZ92_10635), katG (GKZ92_19525).
  Dopamine <=> 3,4-Dihydroxyphenylacetaldehyde. Dopamine + H2O + Oxygen <=> 3,4-Dihydroxyphenylacetaldehyde + Ammonia + Hydrogen peroxide (R04300, EC 1.4.3.4). Catalysed by monoamine oxidase: GKZ92_09345.
  L-Tyrosine <=> 3-(4-Hydroxyphenyl)pyruvate. L-Tyrosine + 2-Oxoglutarate <=> 3-(4-Hydroxyphenyl)pyruvate + L-Glutamate (R00734, EC 2.6.1.9). Catalysed by histidinol-phosphate aminotransferase: hisC, GKZ92_06415, GKZ92_09370, GKZ92_14875.
  Coniferyl alcohol <=> Guaiacyl lignin (R02596, EC 1.11.1.21). Catalysed by catalase-peroxidase: katG.
  4-Coumaryl alcohol <=> p-Hydroxyphenyl lignin (R04007, EC 1.11.1.21). Catalysed by catalase-peroxidase: katG.
  all-trans-Neurosporene <=> beta-Zeacarotene (R04801, EC 5.5.1.19). Catalysed by lycopene beta-cyclase: GKZ92_12100.
  Isopentenyl diphosphate + Geranyl diphosphate <=> 2-cis,6-trans-Farnesyl diphosphate. Geranyl diphosphate + Isopentenyl diphosphate <=> 2-cis,6-trans-Farnesyl diphosphate + Diphosphate (R08528, EC 2.5.1.68). Catalysed by short-chain Z-isoprenyl diphosphate synthase: GKZ92_07725.
  Dimethylallyl diphosphate <=> tRNA containing 6-isopentenyladenosine. Dimethylallyl diphosphate + tRNA adenine <=> Diphosphate + tRNA containing 6-isopentenyladenosine (R01122, EC 2.5.1.75). Catalysed by tRNA dimethylallyltransferase: miaA (GKZ92_13130).
  Dimethylallyl diphosphate <=> 1-Hydroxy-2-methyl-2-butenyl 4-diphosphate. Dimethylallyl diphosphate + 2 Oxidized ferredoxin + H2O <=> 1-Hydroxy-2-methyl-2-butenyl 4-diphosphate + 2 Reduced ferredoxin + 2 H+ (R08210, EC 1.17.7.4). Catalysed by 4-hydroxy-3-methylbut-2-en-1-yl diphosphate reductase: GKZ92_07855.
  Menaquinone <=> Menaquinol. Menaquinone + H+ + NADH <=> Menaquinol + NAD+ (R02964, EC 1.6.5.2). Catalysed by NAD(P)H dehydrogenase (quinone): GKZ92_00415; NAD(P)H dehydrogenase (quinone): GKZ92_15035.
  2,3-Dihydroxybenzoate <=> Enterochelin. 6 ATP + 3 2,3-Dihydroxybenzoate + 3 L-Serine <=> Enterochelin + 6 AMP + 6 Diphosphate (R07644, EC 6.3.2.14). Catalysed by enterobactin synthetase component D / holo-[acyl-carrier protein] synthase: GKZ92_13365.
  Isochorismate <=> Salicylate. Isochorismate <=> Salicylate + Pyruvate (R06602, EC 4.2.99.21). Catalysed by salicylate synthetase: GKZ92_02745.
  Phylloquinol <=> Phylloquinone. Phylloquinone + NADH + H+ <=> Phylloquinol + NAD+ (R03816, EC 1.6.5.2). Catalysed by NAD(P)H dehydrogenase (quinone): GKZ92_00415; NAD(P)H dehydrogenase (quinone): GKZ92_15035.
  L-Valine <=> 3-Methyl-2-oxobutanoic acid. L-Valine + Pyruvate <=> 3-Methyl-2-oxobutanoic acid + L-Alanine (R01215, EC 2.6.1.66). Catalysed by alanine-synthesizing transaminase: GKZ92_20635.
  2-Oxoglutarate <=> Succinyl-CoA. 2-Oxoglutarate + CoA + NAD+ <=> Succinyl-CoA + CO2 + NADH + H+ (R08549, EC 1.2.1.105). Catalysed by dihydrolipoyl dehydrogenase: lpdA; multifunctional 2-oxoglutarate metabolism enzyme: GKZ92_08855.
  L-Glutamate <=> 2-Oxoglutarate. 2 L-Glutamate + NADP+ <=> L-Glutamine + 2-Oxoglutarate + NADPH + H+ (R00114, EC 1.4.1.13). Catalysed by glutamate synthase (NADPH) large chain: gltB (GKZ92_00910), gltB (GKZ92_09445); glutamate synthase (NADPH) small chain: gltD (GKZ92_00915), gltD (GKZ92_09450).
  L-Glutamate <=> L-Glutamyl 5-phosphate. ATP + L-Glutamate <=> ADP + L-Glutamyl 5-phosphate (R00239, EC 2.7.2.11). Catalysed by glutamate 5-kinase: GKZ92_13840.
  L-Glutamate <=> N-Acetyl-L-glutamate. Acetyl-CoA + L-Glutamate <=> CoA + N-Acetyl-L-glutamate (R00259, EC 2.3.1.1). Catalysed by amino-acid N-acetyltransferase: GKZ92_13210; glutamate N-acetyltransferase / amino-acid N-acetyltransferase: argJ (GKZ92_09990); N-acetylglutamate synthase: GKZ92_02845.
  N-Acetyl-L-glutamate <=> N-Acetyl-L-glutamate 5-phosphate. ATP + N-Acetyl-L-glutamate <=> ADP + N-Acetyl-L-glutamate 5-phosphate (R02649, EC 2.7.2.8). Catalysed by acetylglutamate kinase: argB (GKZ92_09995).
  L-Glutamate + L-Aspartate 4-semialdehyde <=> 2-Oxoglutarate + L-2,4-Diaminobutanoate (R06977, EC 2.6.1.76). Catalysed by diaminobutyrate-2-oxoglutarate transaminase: ectB (GKZ92_13815).
  Links L-2,4-Diaminobutanoate and 1,3-Diaminopropane. L-2,4-Diaminobutanoate <=> 1,3-Diaminopropane + CO2 (R07650, EC 4.1.1.86). Catalysed by L-2,4-diaminobutyrate decarboxylase: GKZ92_02790.
  Uroporphyrinogen I <=> Coproporphyrinogen I. Uroporphyrinogen I <=> Coproporphyrinogen I + 4 CO2 (R04972, EC 4.1.1.37). Catalysed by uroporphyrinogen decarboxylase: hemE.
  Coproporphyrinogen III <=> Coproporphyrin III. Coproporphyrinogen III + 3 Oxygen <=> Coproporphyrin III + 3 Hydrogen peroxide (R04178, EC 1.3.3.15). Catalysed by protoporphyrinogen/coproporphyrinogen III oxidase: GKZ92_12885.
  Protoporphyrin <=> Magnesium protoporphyrin. ATP + Protoporphyrin + Magnesium cation + H2O <=> ADP + Orthophosphate + Magnesium protoporphyrin + 2 H+ (R03877, EC 6.6.1.1). Catalysed by magnesium chelatase subunit D: GKZ92_13475; magnesium chelatase subunit I: GKZ92_06675.
  Heme <=> Heme O. Heme + H2O + trans,trans-Farnesyl diphosphate <=> Heme O + Diphosphate (R07411, EC 2.5.1.141). Catalysed by heme o synthase: GKZ92_12190.
  Heme O <=> Heme A. Heme O + H2O + 2 Acceptor <=> Heme A + 2 Reduced acceptor (R07412, EC 1.17.99.9). Catalysed by heme a synthase: GKZ92_12175.
  Heme <=> Biliverdin. Heme + 6 Reduced ferredoxin + 3 Oxygen + 6 H+ <=> Biliverdin + Fe2+ + CO + 6 Oxidized ferredoxin + 3 H2O (R11579, EC 1.14.15.20). Catalysed by heme oxygenase (biliverdin-producing, ferredoxin): GKZ92_14815.
  3-Phospho-D-glycerate <=> 3-Phospho-D-glyceroyl phosphate. ATP + 3-Phospho-D-glycerate <=> ADP + 3-Phospho-D-glyceroyl phosphate (R01512, EC 2.7.2.3). Catalysed by phosphoglycerate kinase: pgk (GKZ92_12240).
  3-Phospho-D-glycerate <=> 3-Phosphonooxypyruvate. 3-Phospho-D-glycerate + NAD+ <=> 3-Phosphonooxypyruvate + NADH + H+ (R01513, EC 1.1.1.95). Catalysed by D-3-phosphoglycerate dehydrogenase / 2-oxoglutarate reductase: GKZ92_15730.
  L-Serine <=> Pyruvate. L-Serine <=> Pyruvate + Ammonia (R00220, EC 4.3.1.19). Catalysed by threonine dehydratase: GKZ92_07635, GKZ92_08165, ilvA (GKZ92_14350).
  L-Serine <=> O-Phospho-L-serine. O-Phospho-L-serine + H2O <=> L-Serine + Orthophosphate (R00582, EC 3.1.3.3). Catalysed by phosphoserine phosphatase: serB (GKZ92_15970).
  O-Phospho-L-serine <=> 3-Phosphonooxypyruvate. O-Phospho-L-serine + 2-Oxoglutarate <=> 3-Phosphonooxypyruvate + L-Glutamate (R04173, EC 2.6.1.52). Catalysed by phosphoserine aminotransferase: GKZ92_06015.
  L-Serine <=> L-Cysteine. L-Serine + Hydrogen sulfide <=> L-Cysteine + H2O (R00891, EC 4.2.1.22). Catalysed by cystathionine beta-synthase: GKZ92_07625.
  L-Serine <=> L-Cystathionine. L-Serine + L-Homocysteine <=> L-Cystathionine + H2O (R01290, EC 4.2.1.22). Catalysed by cystathionine beta-synthase: GKZ92_07625.
  L-Cystathionine <=> L-Homocysteine. L-Cystathionine + H2O <=> L-Homocysteine + Ammonia + Pyruvate (R01286, EC 4.4.1.13). Catalysed by cysteine-S-conjugate beta-lyase: GKZ92_22425.
  L-Homocysteine <=> L-Methionine. 5-Methyltetrahydrofolate + L-Homocysteine <=> Tetrahydrofolate + L-Methionine (R00946, EC 2.1.1.13). Catalysed by 5-methyltetrahydrofolate--homocysteine methyltransferase: metH (GKZ92_11880).
  2-(2'-Methylthio)ethylmalic acid <=> 3-(2'-Methylthio)ethylmalic acid (R08620, EC 4.2.1.170). Catalysed by 3-isopropylmalate/(R)-2-methylmalate dehydratase large subunit: leuC.
  2-Oxo-5-methylthiopentanoic acid <=> Homomethionine. 2-Oxo-5-methylthiopentanoic acid + L-Amino acid <=> Homomethionine + 2-Oxo acid (R08622, EC 2.6.1.-). Catalysed by branched-chain amino acid aminotransferase: GKZ92_14755.
  D-Glycerate <=> 2-Phospho-D-glycerate. D-Glycerate + ATP <=> 2-Phospho-D-glycerate + ADP (R08572, EC 2.7.1.165). Catalysed by glycerate 2-kinase: GKZ92_14735.
  2-Phospho-D-glycerate <=> Phosphoenolpyruvate. 2-Phospho-D-glycerate <=> Phosphoenolpyruvate + H2O (R00658, EC 4.2.1.11). Catalysed by enolase 1/2/3: GKZ92_07395.
  2-Phospho-D-glycerate <=> 3-Phospho-D-glycerate (R01518, EC 5.4.2.11). Catalysed by 2,3-bisphosphoglycerate-dependent phosphoglycerate mutase: GKZ92_04345.
  Ammonia <=> L-Glutamine. L-Glutamine + H2O <=> L-Glutamate + Ammonia (R00256, EC 3.5.1.2, 6.3.5.5). Catalysed by glutaminase: glsA (GKZ92_05150), glsA (GKZ92_09095); carbamoyl-phosphate synthase large subunit: carB; carbamoyl-phosphate synthase small subunit: carA; phosphoribosylformylglycinamidine synthase subunit PurQ / glutaminase: purQ (GKZ92_03640).
  L-Proline <=> (S)-1-Pyrroline-5-carboxylate. L-Proline + NAD+ <=> (S)-1-Pyrroline-5-carboxylate + NADH + H+ (R01248, EC 1.5.1.2). Catalysed by pyrroline-5-carboxylate reductase: proC (GKZ92_04390).
  L-Proline <=> (S)-1-Pyrroline-5-carboxylate. L-Proline + NADP+ <=> (S)-1-Pyrroline-5-carboxylate + NADPH + H+ (R01251, EC 1.5.1.2). Catalysed by pyrroline-5-carboxylate reductase: proC.
  L-Proline <=> (S)-1-Pyrroline-5-carboxylate. L-Proline + Quinone <=> (S)-1-Pyrroline-5-carboxylate + Hydroquinone (R01253, EC 1.5.5.2). Catalysed by proline dehydrogenase: GKZ92_06220.
  ATP + Glycerol <=> ADP + sn-Glycerol 3-phosphate (R00847, EC 2.7.1.30). Catalysed by glycerol kinase: glpK (GKZ92_08380).
  Links sn-Glycerol 3-phosphate and Glycerol. sn-Glycerol 3-phosphate + H2O <=> Glycerol + Orthophosphate (R00841, EC 3.1.3.21). Catalysed by glycerol-1-phosphatase: GKZ92_10055.
  Links 1-Acylglycerol and Glycerol. 1-Acylglycerol + H2O <=> Glycerol + Fatty acid (R01351, EC 3.1.1.23). Catalysed by acylglycerol lipase: GKZ92_07525.
  Links D-Glyceraldehyde and D-Glycerate. D-Glyceraldehyde + NAD+ + H2O <=> D-Glycerate + NADH + H+ (R01752, EC 1.2.1.3). Catalysed by aldehyde dehydrogenase (NAD+): GKZ92_04155, GKZ92_05815, GKZ92_05870, GKZ92_07550, GKZ92_18360.
  Links Triacylglycerol and 1,2-Diacyl-sn-glycerol. Triacylglycerol + H2O <=> 1,2-Diacyl-sn-glycerol + Fatty acid (R02250, EC 3.1.1.3). Catalysed by triacylglycerol lipase: GKZ92_02515, GKZ92_06915.
  CDP-diacylglycerol <=> Phosphatidylserine. CDP-diacylglycerol + L-Serine <=> CMP + Phosphatidylserine (R01800, EC 2.7.8.8). Catalysed by CDP-diacylglycerol---serine O-phosphatidyltransferase: GKZ92_02945.
  Phosphatidylserine <=> Phosphatidylethanolamine. Phosphatidylserine <=> Phosphatidylethanolamine + CO2 (R02055, EC 4.1.1.65). Catalysed by phosphatidylserine decarboxylase: GKZ92_02950.
  Phosphatidate <=> CDP-diacylglycerol. CTP + Phosphatidate <=> Diphosphate + CDP-diacylglycerol (R01799, EC 2.7.7.41). Catalysed by phosphatidate cytidylyltransferase: GKZ92_13580.
  Phosphatidate <=> 1-Acyl-sn-glycerol 3-phosphate. Phosphatidate + CoA <=> 1-Acyl-sn-glycerol 3-phosphate + Acyl-CoA (R02241, EC 2.3.1.51). Catalysed by 1-acyl-sn-glycerol-3-phosphate acyltransferase: GKZ92_14595.
  1,2-Diacyl-sn-glycerol <=> Phosphatidate. ATP + 1,2-Diacyl-sn-glycerol <=> ADP + Phosphatidate (R02240, EC 2.7.1.107). Catalysed by diacylglycerol kinase (ATP): GKZ92_22660.
  Links Triacylglycerol and 1,2-Diacyl-sn-glycerol. Triacylglycerol + CoA <=> 1,2-Diacyl-sn-glycerol + Acyl-CoA (R02251, EC 2.3.1.20). Catalysed by wax synthase / diacylglycerol O-acyltransferase: GKZ92_02760, GKZ92_03550, GKZ92_17490, GKZ92_18390, GKZ92_18630, GKZ92_20625, GKZ92_22095; diacylglycerol O-acyltransferase / trehalose O-mycolyltransferase / mycolyltransferase Ag85: GKZ92_01260, GKZ92_01265, GKZ92_01525, GKZ92_01555, GKZ92_03150, GKZ92_03425, GKZ92_03775, GKZ92_04240, GKZ92_07535, GKZ92_17850, GKZ92_19490, GKZ92_21690.
  ADP <=> ATP. ATP + NDP <=> ADP + Nucleoside triphosphate (R00331, EC 2.7.4.6). Catalysed by nucleoside-diphosphate kinase: GKZ92_13865.
  L-Ornithine <=> L-Glutamate 5-semialdehyde. L-Ornithine + 2-Oxoglutarate <=> L-Glutamate 5-semialdehyde + L-Glutamate (R00667, EC 2.6.1.13). Catalysed by ornithine--oxo-acid transaminase: rocD (GKZ92_07695).
  L-Glutamate 5-semialdehyde <=> L-Glutamyl 5-phosphate. L-Glutamate 5-semialdehyde + Orthophosphate + NADP+ <=> L-Glutamyl 5-phosphate + NADPH + H+ (R03313, EC 1.2.1.41). Catalysed by glutamate-5-semialdehyde dehydrogenase: GKZ92_15555.
  N-Acetyl-L-glutamate 5-semialdehyde <=> N-Acetyl-L-glutamate 5-phosphate. N-Acetyl-L-glutamate 5-semialdehyde + Orthophosphate + NADP+ <=> N-Acetyl-L-glutamate 5-phosphate + NADPH + H+ (R03443, EC 1.2.1.38). Catalysed by N-acetyl-gamma-glutamyl-phosphate reductase: GKZ92_09985.
  S-Adenosylmethioninamine + Putrescine <=> Spermidine. S-Adenosylmethioninamine + Putrescine <=> 5'-Methylthioadenosine + Spermidine (R01920, EC 2.5.1.16). Catalysed by spermidine synthase: GKZ92_03045.
  sn-Glycerol 3-phosphate <=> Glycerone phosphate. sn-Glycerol 3-phosphate + NAD+ <=> Glycerone phosphate + NADH + H+ (R00842, EC 1.1.1.94). Catalysed by glycerol-3-phosphate dehydrogenase (NAD(P)+): GKZ92_15645.
  sn-Glycerol 3-phosphate <=> Glycerone phosphate. sn-Glycerol 3-phosphate + NADP+ <=> Glycerone phosphate + NADPH + H+ (R00844, EC 1.1.1.94). Catalysed by glycerol-3-phosphate dehydrogenase (NAD(P)+): GKZ92_15645.
